Butanoate metabolism in Bacteroidales bacterium KA00251
Subsystem of 1497953.0 (lanl/friendlyNets), a genome-scale metabolic model of Bacteroidales bacterium KA00251. It holds 4 reactions and 4 genes.
The model file names no subsystems; reactions are grouped by the subsystem or pathway that their identifiers have in BiGG, VMH, KEGG or MetaCyc, so a group may be only a fragment of its pathway.

- Butyryl-CoA + Acetate ⇌ Butyrate + Acetyl-CoA in the cytosol. Butanoyl-CoA:acetate CoA-transferase (EC 2.8.3.8), encoded by WP_066040939.1.
- 4-Hydroxybutanoate + NAD ⇌ 4-Oxobutanoate + NADH + H+ in the cytosol. 4-Hydroxybutanoate:NAD+ oxidoreductase (EC 1.1.1.61, 1.2.1.16), encoded by WP_066041882.1.
- ATP + CoA + Acetoacetate → PPi + AMP + H+ + Acetoacetyl-CoA in the cytosol. Acetoacetate:CoA ligase (AMP-forming) (EC 6.2.1.16), encoded by WP_082713243.1.
- 3-Butenoyl-CoA ⇌ Crotonyl-CoA in the cytosol. Vinylacetyl-CoA delta3-delta2-isomerase (EC 5.3.3.3), encoded by WP_066041877.1.